One subsystem of Alcanivorax-pacificus (paromita98/RECONSTRUCTION-OF-GENOME-SCALE-METABOLIC-MODEL), a genome-scale metabolic model of Isoalcanivorax pacificus: 5 reactions and 3 genes.

1. 5-phosphoribosylamine:diphosphate phospho-alpha-D-ribosyltransferase (glutamate-amidating), EC 2.4.2.14
   H2O + L-Glutamine + PRPP => PPi + H+ + L-Glutamate + 5-Phosphoribosylamine  (cytosol)
   Genes: NZ_CP004387_1_1841104_1842561

2. 5-Phospho-D-ribosylamine:glycine ligase (ADP-forming), EC 6.3.4.13, 6.3.1.3
   ATP + Glycine + 5-Phosphoribosylamine => Phosphate + H+ + ADP + GAR  (cytosol)
   Genes: NZ_CP004387_1_3161990_3163270

3. 10-Formyltetrahydrofolate:5'-phosphoribosylglycinamide formyltransferase, EC 2.1.2.2
   10-Formyltetrahydrofolate + GAR <=> H+ + Tetrahydrofolate + N-Formyl-GAR  (cytosol)

4. 5'-Phosphoribosylformylglycinamide:L-glutamine amido-ligase (ADP-forming), EC 6.3.5.3
   H2O + ATP + L-Glutamine + N-Formyl-GAR => Phosphate + H+ + ADP + L-Glutamate + 5'-Phosphoribosylformylglycinamidine  (cytosol)

5. 2-(Formamido)-N1-(5-phosphoribosyl)acetamidine cyclo-ligase (ADP-forming), EC 6.3.3.1
   ATP + 5'-Phosphoribosylformylglycinamidine => Phosphate + H+ + ADP + AIR  (cytosol)
   Genes: NZ_CP004387_1_2628165_2629163

Subsystem: 5-aminoimidazole ribonucleotide biosynthesis I